One subsystem of Gut microbiome atlas model msp_0285, a genome-scale metabolic model of [Clostridium] sp. CAG:217 / Clostridiales bacterium CIM:MAG 317 1 (metagenomic species pangenome msp_0285): 25 reactions.
The model file names no subsystems; reactions are grouped by the subsystem or pathway that their identifiers have in BiGG, VMH, KEGG or MetaCyc, so a group may be only a fragment of its pathway.

1. 5-Aminolevulinate hydro-lyase(adding 5-aminolevulinate and, EC 4.2.1.24
   2 5-Aminolevulinate -> 2 H2O + H+ + Porphobilinogen  (cytosol)

2. Porphobilinogen ammonia-lyase (polymerizing), EC 2.5.1.61, 4.3.1.8
   H2O + 4 Porphobilinogen -> 4 NH3 + Hydroxymethylbilane  (cytosol)

3. Hydroxymethylbilane hydro-lyase(cyclizing), EC 4.2.1.75
   Hydroxymethylbilane <-> H2O + UroporphyrinogenIII  (cytosol)

4. Uroporphyrinogen-III carboxy-lyase, EC 4.1.1.37
   4 H+ + UroporphyrinogenIII <-> 4 CO2 + CoproporphyrinogenIII  (cytosol)

5. Coproporphyrinogen:oxygen oxidoreductase(decarboxylating), EC 1.3.3.3
   O2 + 2 H+ + CoproporphyrinogenIII -> 2 H2O + 2 CO2 + ProtoporphyrinogenIX  (cytosol)

6. coproporphyrinogen-III:S-adenosyl-L-methionine, EC 1.3.99.22
   2 S-Adenosyl-L-methionine + CoproporphyrinogenIII <-> 2 CO2 + 2 L-Methionine + ProtoporphyrinogenIX + 2 5'-Deoxyadenosine  (cytosol)

7. Protoporphyrin ferro-lyase, EC 4.99.1.1
   Protoporphyrin + Fe2+ -> Heme + 2 H+  (cytosol)

8. (S)-4-Amino-5-oxopentanoate 4,5-aminomutase, EC 5.4.3.8
   5-Aminolevulinate <-> L-Glutamate1-semialdehyde  (cytosol)

9. L-glutamate-semialdehyde: NADP+, EC 1.2.1.70
   NADPH + H+ + L-Glutamyl-tRNA-Glu <-> NADP + L-Glutamate1-semialdehyde + tRNA-Glu  (cytosol)

10. L-Glutamate:tRNA(Glu) ligase (AMP-forming), EC 6.1.1.17, 6.1.1.24
   ATP + L-Glutamate + H+ + tRNA-Glu -> PPi + AMP + L-Glutamyl-tRNA-Glu  (cytosol)

11. Bilirubin:NAD+ oxidoreductase, EC 1.3.1.24
   NADH + H+ + Biliverdin -> NAD + Bilirubin  (cytosol)

12. Bilirubin:NADP+ oxidoreductase, EC 1.3.1.24
   NADPH + H+ + Biliverdin -> NADP + Bilirubin  (cytosol)

13. Nicotinate-nucleotide:dimethylbenzimidazole, EC 2.4.2.21
   Nicotinate ribonucleotide + Dimethylbenzimidazole <-> H+ + Niacin + alpha-Ribazole 5'-phosphate  (cytosol)

14. alpha-ribazole 5-phosphate phosphatase, EC 3.1.3.73
   H2O + alpha-Ribazole 5'-phosphate -> Phosphate + H+ + alpha-Ribazole  (cytosol)

15. Uroporphyrinogen I carboxy-lyase, EC 4.1.1.37
   4 H+ + UroporphyrinogenI <-> 4 CO2 + CoproporphyrinogenI  (cytosol)

16. S-Adenosyl-L-methionine:precorrin-3B C17-methyltransferase, EC 2.1.1.131
   S-Adenosyl-L-methionine + Precorrin 3B <-> S-Adenosyl-homocysteine + 2 H+ + Precorrin 4  (cytosol)

17. precorrin-3B C17-methyltransferase, EC 2.1.1.131
   S-Adenosyl-L-methionine + Cobalt-precorrin 3 <-> S-Adenosyl-homocysteine + H+ + Cobalt-precorrin 4  (cytosol)

18. Adenosyl cobinamide kinase, EC 2.7.1.156
   ADP + H+ + Adenosyl cobinamide phosphate -> ATP + Adenosyl cobinamide  (cytosol)

19. ATP:cobinamide Cobeta-adenosyltransferase, EC 2.5.1.17
   Triphosphate + Adenosyl cobinamide -> ATP + Cobinamide  (cytosol)

20. Adenosyl cobinamide phosphate guanyltransferase, EC 2.7.7.62
   GTP + H+ + Adenosyl cobinamide phosphate <-> PPi + Adenosylcobinamide-GDP  (cytosol)

21. adenosylcobyric acid synthase (glutamine-hydrolysing), EC 6.3.5.10
   4 H2O + 4 ATP + 4 L-Glutamine + Adenosyl cobyrinate diamide <-> 4 ADP + 4 Phosphate + 4 L-Glutamate + 4 H+ + Adenosylcobyric acid  (cytosol)

22. rxn04413, EC 2.7.1.156
   GDP + H+ + Adenosyl cobinamide phosphate -> GTP + Adenosyl cobinamide  (cytosol)

23. rxn07586, EC 3.7.1.12
   H+ + Acetaldehyde + Cobalt-precorrin 5B -> H2O + Cobalt-precorrin 5  (cytosol)

24. cob(I)alamin adenosyltransferase, EC 2.5.1.17
   ATP + Cbl <-> Calomide + Triphosphate  (cytosol)

25. ATP:cob(I)yrinic acid-a,c-diamide Cobeta-adenosyltransferase, EC 2.5.1.17
   Triphosphate + Adenosyl cobyrinate diamide -> ATP + Cob(I)yrinate diamide  (cytosol)

Subsystem: Porphyrin and chlorophyll metabolism